1261061.4 (emmamglass/Gardnerella_Pangenome): Transport
Organism: Gardnerella pickettii JCP7719
42 reactions.
The model file names no subsystems; reactions are grouped by the subsystem or pathway that their identifiers have in BiGG, VMH, KEGG or MetaCyc, so a group may be only a fragment of its pathway.

- 2 H+ [extracellular] + K+ [extracellular] ⇌ K+ [cytosol] + 2 H+ [cytosol]. electrogenic potassium:proton antiport, no gene assigned.
- O2 [extracellular] ⇌ O2 [cytosol]. oxygen transport via diffusion (extracellular to periplasm), no gene assigned.
- methymenaquinol 7 [extracellular] + 2 Co3+ [extracellular] ⇌ methylmenaquinone 7 [cytosol] + 2 H+ [cytosol] + 2 Co2+ [cytosol]. Co(III) Reductase: S. oneidensis, no gene assigned.
- Co2+ [extracellular] ⇌ Co2+ [cytosol]. cobalt (Co+2) transport via diffusion (extracellular to periplasm), no gene assigned.
- Tetrathionate [extracellular] + methymenaquinol 7 [extracellular] ⇌ 2 H2S2O3 [cytosol] + methylmenaquinone 7 [cytosol]. Tetrathionate Reductase, no gene assigned.
- 2 fe3 [extracellular] + methymenaquinol 7 [extracellular] ⇌ 2 H+ [cytosol] + 2 Fe2+ [cytosol] + methylmenaquinone 7 [cytosol]. Fe (III) Reductase (methylmenaquinone 7: 2H per 2 e-), no gene assigned.
- Manganese(IV) oxide [extracellular] + 2 H+ [extracellular] + methymenaquinol 7 [extracellular] ⇌ Mn2+ [cytosol] + 2 H2O [cytosol] + methylmenaquinone 7 [cytosol]. Manganese oxide reductase, no gene assigned.
- Mn2+ [extracellular] + H+ [extracellular] ⇌ Mn2+ [cytosol] + H+ [cytosol]. manganese transport in via proton symport (EC 2.A.55.-.-), no gene assigned.
- Phosphate [extracellular] ⇌ ATP [cytosol] + ADP [cytosol] + Phosphate [cytosol]. ADP:ATP exchange, no gene assigned.
- 4 Fe2+ [extracellular] + O2 [extracellular] + 4 H+ [extracellular] ⇌ 2 H2O [cytosol] + 4 fe3 [cytosol]. Ferric Iron Updtake (Oxidizing), Plasma Membrane, no gene assigned.
- 2 L-Histidine [extracellular] + 2 H+ [extracellular] ⇌ 2 H+ [cytosol] + 2 L-Histidine [cytosol]. Cotransport of L-histidine and H+, no gene assigned.
- Histidine [extracellular] + H+ [extracellular] ⇌ H+ [cytosol] + L-Histidine [cytosol]. rxn11327, no gene assigned.
- ps_BS [extracellular] ⇌ ps_BS [cytosol]. phosphatidylserine mitochondrial  transport, yeast-specific, no gene assigned.
- 3 H+ [extracellular] + 2 Na+ [extracellular] ⇌ 2 Na+ [cytosol] + 3 H+ [cytosol]. sodium proton antiporter (H:NA is 1.5), no gene assigned.
- Ca2+ [extracellular] + H+ [extracellular] ⇌ Ca2+ [cytosol] + H+ [cytosol]. calcium transport in/out via proton antiporter (EC 2.A.19.-.-), no gene assigned.
- FADH2 [extracellular] ⇌ FADH2 [cytosol]. Intracellular_FADH2_transport, no gene assigned.
- Mg [extracellular] + 2 H+ [extracellular] ⇌ 2 H+ [cytosol] + Mg [cytosol]. magnesium (Mg+2) transport in/out via proton antiport (periplasm), no gene assigned.
- TPP [extracellular] ⇌ TPP [cytosol]. Mitochondrial thiamine pyrophosphate carrier 1, no gene assigned.
- Squalene 2,3-oxide [extracellular] ⇌ Squalene 2,3-oxide [cytosol]. Squalene-2,3-epoxide endoplamic reticular transport, no gene assigned.
- 4MOP [extracellular] ⇌ 4MOP [cytosol]. rxn11318, no gene assigned.
- 3MOP [extracellular] ⇌ 3MOP [cytosol]. 3Mop Reversible Trasport, no gene assigned.
- Dethiobiotin [extracellular] ⇌ Dethiobiotin [cytosol]. Transport of dethiobiotin, mitochondrial, no gene assigned.
- 3 ADP [cytosol] + 3 Phosphate [extracellular] + 14 H+ [extracellular] ⇌ 3 H2O [cytosol] + 3 ATP [cytosol] + 11 H+ [cytosol]. Light_rxn_2, no gene assigned.
- L-Tyrosine [extracellular] ⇌ L-Tyrosine [cytosol]. L-tyrosine transport via diffusion (extracellular to periplasm), no gene assigned.
- L-Tryptophan [extracellular] ⇌ L-Tryptophan [cytosol]. tryptophan uptake, no gene assigned.
- L-Glutamate [extracellular] + L-Aspartate [extracellular] ⇌ L-Glutamate [cytosol] + L-Aspartate [cytosol]. aspartate-glutamate peroxisomal shuttle, no gene assigned.
- L-Threonine [extracellular] + Na+ [extracellular] ⇌ L-Threonine [cytosol] + Na+ [cytosol]. L-threonine  via sodium symport (periplasm), no gene assigned.
- L-Proline [extracellular] + Na+ [extracellular] ⇌ L-Proline [cytosol] + Na+ [cytosol]. Na+/Proline-L Symporter, no gene assigned.
- L-Lysine [extracellular] ⇌ L-Lysine [cytosol]. L-lysine transport via diffusion (extracellular to periplasm), no gene assigned.
- 2 L-Methionine [extracellular] + 2 H+ [extracellular] ⇌ 2 L-Methionine [cytosol] + 2 H+ [cytosol]. Cotransport of L-methionine and H+, no gene assigned.
- 2 H+ [extracellular] + 2 L-Leucine [extracellular] ⇌ 2 H+ [cytosol] + 2 L-Leucine [cytosol]. Cotransport of L-leucine and H+, no gene assigned.
- L-Isoleucine [extracellular] ⇌ L-Isoleucine [cytosol]. L-isoleucine transport via diffusion (extracellular to periplasm), no gene assigned.
- 2 L-Phenylalanine [extracellular] + 2 H+ [extracellular] ⇌ 2 L-Phenylalanine [cytosol] + 2 H+ [cytosol]. Cotransport of L-phenylalanine and H+, no gene assigned.
- L-Arginine [extracellular] + L-Glutamine [extracellular] ⇌ L-Arginine [cytosol] + L-Glutamine [cytosol]. sodium independent glutamine/arginine exchange, no gene assigned.
- 2 Cl- [extracellular] + H+ [extracellular] ⇌ H+ [cytosol] + 2 Cl- [cytosol]. Chloride/Proton Antiport, no gene assigned.
- 2 L-Alanine [extracellular] + 2 H+ [extracellular] ⇌ 2 L-Alanine [cytosol] + 2 H+ [cytosol]. Cotransport of L-alanine and H+, no gene assigned.
- 2 L-Serine [extracellular] + 2 H+ [extracellular] ⇌ 2 L-Serine [cytosol] + 2 H+ [cytosol]. Cotransport of L-serine and H+, no gene assigned.
- D-Glucose [extracellular] + Phosphoenolpyruvate [cytosol] → Pyruvate [cytosol] + D-glucose-6-phosphate [cytosol]. D-Glucose Transport Via Pep:Pyr Pts, no gene assigned.
- 2 Glycine [extracellular] + 2 H+ [extracellular] ⇌ 2 Glycine [cytosol] + 2 H+ [cytosol]. Cotransport of L-glycine and H+, no gene assigned.
- 2 H+ [extracellular] + 2 L-Cysteine [extracellular] ⇌ 2 H+ [cytosol] + 2 L-Cysteine [cytosol]. Cotransport of L-cysteine and H+, no gene assigned.
- L-Valine [extracellular] + Na+ [extracellular] ⇌ L-Valine [cytosol] + Na+ [cytosol]. L-Valine Transport In Via Sodium Symport, no gene assigned.
- L-Asparagine [extracellular] + Na+ [extracellular] ⇌ L-Asparagine [cytosol] + Na+ [cytosol]. Asparagine/Na+ symporter, no gene assigned.